A KEGG organism pathway
Organism: Macrococcus animalis (Prokaryotes > Bacteria > Bacilli > Macrococcus)
The steps and any description are KEGG's general ones. This genome's genes are matched to them by orthology.
Only part of this genome's gene assignments is listed here.

Reaction sequence 1:
(1) Chorismate <=> Isochorismate (R01717, EC 5.4.4.2). Catalysed by menaquinone-specific isochorismate synthase: ACMGE9_09650.
(2) Isochorismate => 2-Succinyl-5-enolpyruvyl-6-hydroxy-3-cyclohexene-1-carboxylate. Isochorismate + 2-Oxoglutarate <=> 2-Succinyl-5-enolpyruvyl-6-hydroxy-3-cyclohexene-1-carboxylate + CO2 (R08165, EC 2.2.1.9). Catalysed by 2-succinyl-5-enolpyruvyl-6-hydroxy-3-cyclohexene-1-carboxylate synthase: menD (ACMGE9_09655).
(3) 2-Succinyl-5-enolpyruvyl-6-hydroxy-3-cyclohexene-1-carboxylate => (1R,6R)-6-Hydroxy-2-succinylcyclohexa-2,4-diene-1-carboxylate. 2-Succinyl-5-enolpyruvyl-6-hydroxy-3-cyclohexene-1-carboxylate <=> (1R,6R)-6-Hydroxy-2-succinylcyclohexa-2,4-diene-1-carboxylate + Pyruvate (R08166, EC 4.2.99.20). Catalysed by 2-succinyl-6-hydroxy-2,4-cyclohexadiene-1-carboxylate synthase: menH (ACMGE9_09660).
(4) (1R,6R)-6-Hydroxy-2-succinylcyclohexa-2,4-diene-1-carboxylate => 2-Succinylbenzoate. 2-Succinylbenzoate + H2O <=> (1R,6R)-6-Hydroxy-2-succinylcyclohexa-2,4-diene-1-carboxylate (R04031, EC 4.2.1.113). Catalysed by o-succinylbenzoate synthase: ACMGE9_09680.
(5) 2-Succinylbenzoate => 2-Succinylbenzoyl-CoA. ATP + 2-Succinylbenzoate + CoA <=> AMP + Diphosphate + 2-Succinylbenzoyl-CoA (R04030, EC 6.2.1.26). Catalysed by o-succinylbenzoate---CoA ligase: menE (ACMGE9_09675).
(6) 2-Succinylbenzoyl-CoA => 1,4-Dihydroxy-2-naphthoyl-CoA. 2-Succinylbenzoyl-CoA <=> 1,4-Dihydroxy-2-naphthoyl-CoA + H2O (R07263, EC 4.1.3.36). Catalysed by naphthoate synthase: menB (ACMGE9_09665).
(7) 1,4-Dihydroxy-2-naphthoyl-CoA => 1,4-Dihydroxy-2-naphthoate. 1,4-Dihydroxy-2-naphthoyl-CoA + H2O <=> 1,4-Dihydroxy-2-naphthoate + CoA (R07262, EC 3.1.2.28). Catalysed by 1,4-dihydroxy-2-naphthoyl-CoA hydrolase: ACMGE9_02310.
(8) 1,4-Dihydroxy-2-naphthoate + all-trans-Polyprenyl diphosphate => Demethylmenaquinol. all-trans-Polyprenyl diphosphate + 1,4-Dihydroxy-2-naphthoate <=> Demethylmenaquinol + Diphosphate + CO2 (R10757, EC 2.5.1.74). Catalysed by 1,4-dihydroxy-2-naphthoate polyprenyltransferase: ACMGE9_09645.
(9) Demethylmenaquinol => Menaquinol. Demethylmenaquinol + S-Adenosyl-L-methionine <=> Menaquinol + S-Adenosyl-L-homocysteine (R09736, EC 2.1.1.163). Catalysed by demethylmenaquinone methyltransferase / 2-methoxy-6-polyprenyl-1,4-benzoquinol methylase: ACMGE9_12160.

Reaction sequence 2 (genes listed for only part of it):
(1) GTP => 2,5-Diamino-6-(5-phospho-D-ribosylamino)pyrimidin-4(3H)-one. GTP + 4 H2O <=> Formate + 2,5-Diamino-6-(5-phospho-D-ribosylamino)pyrimidin-4(3H)-one + 2 Orthophosphate (R00425, EC 3.5.4.25). Catalysed by 3,4-dihydroxy 2-butanone 4-phosphate synthase / GTP cyclohydrolase II: ribB (ACMGE9_10130).
(2) 2,5-Diamino-6-(5-phospho-D-ribosylamino)pyrimidin-4(3H)-one => 5-Amino-6-(5'-phosphoribosylamino)uracil. 2,5-Diamino-6-(5-phospho-D-ribosylamino)pyrimidin-4(3H)-one + H2O <=> 5-Amino-6-(5'-phosphoribosylamino)uracil + Ammonia (R03459, EC 3.5.4.26). Catalysed by diaminohydroxyphosphoribosylaminopyrimidine deaminase / 5-amino-6-(5-phosphoribosylamino)uracil reductase: ribD (ACMGE9_10120).
(3) 5-Amino-6-(5'-phosphoribosylamino)uracil => 5-Amino-6-(5'-phospho-D-ribitylamino)uracil. 5-Amino-6-(5'-phospho-D-ribitylamino)uracil + NADP+ <=> 5-Amino-6-(5'-phosphoribosylamino)uracil + NADPH + H+ (R03458, EC 1.1.1.193). Catalysed by diaminohydroxyphosphoribosylaminopyrimidine deaminase / 5-amino-6-(5-phosphoribosylamino)uracil reductase: ribD.
(4) 5-Amino-6-(5'-phospho-D-ribitylamino)uracil => 5-Amino-6-(1-D-ribitylamino)uracil. Reaction R07280.
(5) New starting compound: D-Ribulose 5-phosphate => L-3,4-Dihydroxybutan-2-one 4-phosphate. D-Ribulose 5-phosphate <=> L-3,4-Dihydroxybutan-2-one 4-phosphate + Formate (R07281, EC 4.1.99.12). Catalysed by 3,4-dihydroxy 2-butanone 4-phosphate synthase / GTP cyclohydrolase II: ribB.
(6) 5-Amino-6-(1-D-ribitylamino)uracil + L-3,4-Dihydroxybutan-2-one 4-phosphate => 6,7-Dimethyl-8-(D-ribityl)lumazine. 5-Amino-6-(1-D-ribitylamino)uracil + L-3,4-Dihydroxybutan-2-one 4-phosphate <=> 6,7-Dimethyl-8-(D-ribityl)lumazine + 2 H2O + Orthophosphate (R04457, EC 2.5.1.78). Catalysed by 6,7-dimethyl-8-ribityllumazine synthase: ribE (ACMGE9_10135).
(7) 6,7-Dimethyl-8-(D-ribityl)lumazine => Riboflavin. Reaction R00066.
(8) Riboflavin => FMN. Reaction R00549.
(9) FMN => FAD. Reaction R00161.

Reaction sequence 3 (genes listed for only part of it):
(1) L-Valine <=> 3-Methyl-2-oxobutanoic acid. L-Valine + 2-Oxoglutarate <=> 3-Methyl-2-oxobutanoic acid + L-Glutamate (R01214, EC 2.6.1.42). Catalysed by branched-chain amino acid aminotransferase: ACMGE9_07325.
(2) 3-Methyl-2-oxobutanoic acid => 2-Dehydropantoate. 5,10-Methylenetetrahydrofolate + 3-Methyl-2-oxobutanoic acid + H2O <=> Tetrahydrofolate + 2-Dehydropantoate (R01226, EC 2.1.2.11). Catalysed by 3-methyl-2-oxobutanoate hydroxymethyltransferase: panB (ACMGE9_00225).
(3) 2-Dehydropantoate => (R)-Pantoate. Reaction R02472.
(4) New starting compound: L-Aspartate => beta-Alanine. L-Aspartate <=> beta-Alanine + CO2 (R00489, EC 4.1.1.11). Catalysed by aspartate 1-decarboxylase: panD (ACMGE9_00215).
(5) (R)-Pantoate + beta-Alanine => Pantothenate. ATP + (R)-Pantoate + beta-Alanine <=> AMP + Diphosphate + Pantothenate (R02473, EC 6.3.2.1). Catalysed by pantoate--beta-alanine ligase: panC (ACMGE9_00220).

Reaction sequence 4 (genes listed for only part of it):
(1) IMP => N6-(1,2-Dicarboxyethyl)-AMP. Reaction R01135.
(2) N6-(1,2-Dicarboxyethyl)-AMP => AMP. N6-(1,2-Dicarboxyethyl)-AMP <=> Fumarate + AMP (R01083, EC 4.3.2.2). Catalysed by adenylosuccinate lyase: purB (ACMGE9_08805).
(3) AMP => ADP. Reaction R00127 or R00333.
(4) ADP => ATP. ATP + NDP <=> ADP + Nucleoside triphosphate (R00331, EC 2.7.4.6). Catalysed by nucleoside-diphosphate kinase: ndk (ACMGE9_12170).

Reaction sequence 5 (genes listed for only part of it):
(1) L-Glutamate => L-Glutamyl-tRNA(Glu). tRNA(Glu) + L-Glutamate + ATP <=> L-Glutamyl-tRNA(Glu) + Diphosphate + AMP (R05578, EC 6.1.1.24). Catalysed by nondiscriminating glutamyl-tRNA synthetase: gltX (ACMGE9_07190).
(2) L-Glutamyl-tRNA(Glu) => (S)-4-Amino-5-oxopentanoate. L-Glutamyl-tRNA(Glu) + NADPH + H+ <=> (S)-4-Amino-5-oxopentanoate + tRNA(Glu) + NADP+ (R04109, EC 1.2.1.70). Catalysed by glutamyl-tRNA reductase: hemA (ACMGE9_10975).
(3) (S)-4-Amino-5-oxopentanoate => 5-Aminolevulinate. Reaction R02272.
(4) 5-Aminolevulinate => Porphobilinogen. 2 5-Aminolevulinate <=> Porphobilinogen + 2 H2O (R00036, EC 4.2.1.24). Catalysed by porphobilinogen synthase: hemB (ACMGE9_10995).
(5) Porphobilinogen => Hydroxymethylbilane. 4 Porphobilinogen + H2O <=> Hydroxymethylbilane + 4 Ammonia (R00084, EC 2.5.1.61). Catalysed by hydroxymethylbilane synthase: hemC (ACMGE9_10985).
(6) Hydroxymethylbilane => Uroporphyrinogen III. Hydroxymethylbilane <=> Uroporphyrinogen III + H2O (R03165, EC 4.2.1.75). Catalysed by uroporphyrinogen III methyltransferase / synthase: cobA (ACMGE9_10750).
(7) Uroporphyrinogen III => Coproporphyrinogen III. Uroporphyrinogen III <=> Coproporphyrinogen III + 4 CO2 (R03197, EC 4.1.1.37). Catalysed by uroporphyrinogen decarboxylase: hemE (ACMGE9_09545).
(8) Coproporphyrinogen III => Protoporphyrinogen IX. Reaction R03220 or R06895.
(9) Protoporphyrinogen IX => Protoporphyrin. Protoporphyrinogen IX + 3 Oxygen <=> Protoporphyrin + 3 Hydrogen peroxide (R03222, EC 1.3.3.4). Catalysed by protoporphyrinogen/coproporphyrinogen III oxidase: hemY (ACMGE9_09555).
(10) Protoporphyrin => Heme. Protoporphyrin + Fe2+ <=> Heme + 2 H+ (R00310, EC 4.98.1.1). Catalysed by protoporphyrin/coproporphyrin ferrochelatase: hemH (ACMGE9_09550).

Reaction sequence 6 (genes listed for only part of it):
(1) L-Glutamyl-tRNA(Glu) => (S)-4-Amino-5-oxopentanoate. Reaction R04109 (hemA), as in step 2 of reaction sequence 5.
(2) (S)-4-Amino-5-oxopentanoate => 5-Aminolevulinate. Reaction R02272.
(3) 5-Aminolevulinate => Porphobilinogen. Reaction R00036 (hemB), as in step 4 of reaction sequence 5.
(4) Porphobilinogen => Hydroxymethylbilane. Reaction R00084 (hemC), as in step 5 of reaction sequence 5.
(5) Hydroxymethylbilane => Uroporphyrinogen III. Reaction R03165 (cobA), as in step 6 of reaction sequence 5.
(6) Uroporphyrinogen III => Coproporphyrinogen III. Reaction R03197 (hemE), as in step 7 of reaction sequence 5.
(7) Coproporphyrinogen III => Coproporphyrin III. Coproporphyrinogen III + 3 Oxygen <=> Coproporphyrin III + 3 Hydrogen peroxide (R04178, EC 1.3.3.15). Catalysed by protoporphyrinogen/coproporphyrinogen III oxidase: hemY.
(8) Coproporphyrin III => Fe-coproporphyrin III. Fe-coproporphyrin III + 2 H+ <=> Coproporphyrin III + Fe2+ (R11329, EC 4.99.1.9). Catalysed by protoporphyrin/coproporphyrin ferrochelatase: hemH.
(9) Fe-coproporphyrin III => Heme. Reaction R11522.

Reaction sequence 7 (genes listed for only part of it):
(1) GTP => 2,5-Diamino-6-(5-phospho-D-ribosylamino)pyrimidin-4(3H)-one. Reaction R00425 (ribB), as in step 1 of reaction sequence 2.
(2) 2,5-Diamino-6-(5-phospho-D-ribosylamino)pyrimidin-4(3H)-one => Dihydroneopterin phosphate. Reaction R11072.
(3) Dihydroneopterin phosphate => 7,8-Dihydroneopterin. Reaction R04621.
(4) 7,8-Dihydroneopterin => 6-(Hydroxymethyl)-7,8-dihydropterin. 7,8-Dihydroneopterin <=> Glycolaldehyde + 6-(Hydroxymethyl)-7,8-dihydropterin (R03504, EC 4.1.2.25). Catalysed by 7,8-dihydroneopterin aldolase/epimerase/oxygenase: folB (ACMGE9_07035).
(5) 6-(Hydroxymethyl)-7,8-dihydropterin => 6-Hydroxymethyl-7,8-dihydropterin diphosphate. ATP + 6-(Hydroxymethyl)-7,8-dihydropterin <=> AMP + 6-Hydroxymethyl-7,8-dihydropterin diphosphate (R03503, EC 2.7.6.3). Catalysed by 2-amino-4-hydroxy-6-hydroxymethyldihydropteridine diphosphokinase: folK (ACMGE9_07040).
(6) From the product of step 4: 6-(Hydroxymethyl)-7,8-dihydropterin => Dihydropteroate. 6-(Hydroxymethyl)-7,8-dihydropterin + 4-Aminobenzoate <=> Dihydropteroate + H2O (R03066, EC 2.5.1.15). Catalysed by dihydropteroate synthase: folP (ACMGE9_07030).
(7) From the product of step 5: 6-Hydroxymethyl-7,8-dihydropterin diphosphate => Dihydropteroate. 6-Hydroxymethyl-7,8-dihydropterin diphosphate + 4-Aminobenzoate <=> Diphosphate + Dihydropteroate (R03067, EC 2.5.1.15). Catalysed by dihydropteroate synthase: folP.
(8) Dihydropteroate => Dihydrofolate. Reaction R02237.
(9) Dihydrofolate <=> Tetrahydrofolate. Tetrahydrofolate + NAD+ <=> Dihydrofolate + NADH + H+ (R00936, EC 1.5.1.3). Catalysed by dihydrofolate reductase: ACMGE9_12660. Alternatively: Tetrahydrofolate + NADP+ <=> Dihydrofolate + NADPH + H+ (R00939, EC 1.5.1.3). Catalysed by dihydrofolate reductase: ACMGE9_12660.

Reaction sequence 8 (genes listed for only part of it):
(1) UMP <=> UDP. ATP + UMP <=> ADP + UDP (R00158, EC 2.7.4.22). Catalysed by uridylate kinase: pyrH (ACMGE9_00610).
(2) UDP <=> UTP. ATP + UDP <=> ADP + UTP (R00156, EC 2.7.4.6). Catalysed by nucleoside-diphosphate kinase: ndk.
(3) UTP => CTP. Reaction R00571 or R00573.
(4) CTP <=> CDP. ATP + CDP <=> ADP + CTP (R00570, EC 2.7.4.6). Catalysed by nucleoside-diphosphate kinase: ndk.

Reaction sequence 9 (genes listed for only part of it):
(1) Tetrahydrofolate => 5,10-Methylenetetrahydrofolate. 5,10-Methylenetetrahydrofolate + Glycine + H2O <=> Tetrahydrofolate + L-Serine (R00945, EC 2.1.2.1). Catalysed by glycine hydroxymethyltransferase: glyA (ACMGE9_08040).
(2) 5,10-Methylenetetrahydrofolate <=> 5,10-Methenyltetrahydrofolate. 5,10-Methylenetetrahydrofolate + NADP+ <=> 5,10-Methenyltetrahydrofolate + NADPH (R01220, EC 1.5.1.5). Catalysed by methylenetetrahydrofolate dehydrogenase (NADP+) / methenyltetrahydrofolate cyclohydrolase: folD (ACMGE9_01740).
(3) 5,10-Methenyltetrahydrofolate <=> 10-Formyltetrahydrofolate. 5,10-Methenyltetrahydrofolate + H2O <=> 10-Formyltetrahydrofolate + H+ (R01655, EC 3.5.4.9). Catalysed by methylenetetrahydrofolate dehydrogenase (NADP+) / methenyltetrahydrofolate cyclohydrolase: folD.
(4) 10-Formyltetrahydrofolate => Tetrahydrofolate. Reaction R00943.

Reaction sequence 10 (genes listed for only part of it):
(1) Octanoyl-[acp] => [Lipoyl-carrier protein E2]-N6-octanoyl-L-lysine. Reaction R12427.
(2) [Lipoyl-carrier protein E2]-N6-octanoyl-L-lysine => Enzyme N6-(dihydrolipoyl)lysine. [Lipoyl-carrier protein E2]-N6-octanoyl-L-lysine + [Fe-S] cluster scaffold protein carrying a [4Fe-4S]2+ cluster + 2 S-Adenosyl-L-methionine + 2 Reduced [2Fe-2S] ferredoxin + 8 H+ <=> Enzyme N6-(dihydrolipoyl)lysine + [Fe-S] cluster scaffold protein + 2 Hydrogen sulfide + 4 Fe2+ + 2 L-Methionine + 2 5'-Deoxyadenosine + 2 Oxidized [2Fe-2S] ferredoxin (R12423, EC 2.8.1.8). Catalysed by lipoyl synthase: lipA (ACMGE9_02415).
(3) From the substrate of step 1: Octanoyl-[acp] => [Glycine cleavage system H]-N6-octanoyl-L-lysine. Reaction R12428.
(4) [Glycine cleavage system H]-N6-octanoyl-L-lysine => Dihydrolipoylprotein. [Glycine cleavage system H]-N6-octanoyl-L-lysine + [Fe-S] cluster scaffold protein carrying a [4Fe-4S]2+ cluster + 2 S-Adenosyl-L-methionine + 2 Reduced [2Fe-2S] ferredoxin + 8 H+ <=> Dihydrolipoylprotein + [Fe-S] cluster scaffold protein + 2 Hydrogen sulfide + 4 Fe2+ + 2 L-Methionine + 2 5'-Deoxyadenosine + 2 Oxidized [2Fe-2S] ferredoxin (R12424, EC 2.8.1.8). Catalysed by lipoyl synthase: lipA.

Further reactions:
  Uroporphyrinogen III => Precorrin 2. 2 S-Adenosyl-L-methionine + Uroporphyrinogen III <=> 2 S-Adenosyl-L-homocysteine + Precorrin 2 (R03194, EC 2.1.1.107). Catalysed by uroporphyrinogen III methyltransferase / synthase: cobA.
  Malonyl-[acp] methyl ester => 3-Ketoglutaryl-[acp] methyl ester. Malonyl-[acp] methyl ester + Malonyl-[acyl-carrier protein] <=> 3-Ketoglutaryl-[acp] methyl ester + CO2 + Acyl-carrier protein (R10115, EC 2.3.1.179). Catalysed by 3-oxoacyl-[acyl-carrier-protein] synthase II: fabF (ACMGE9_02125).
  Enoylglutaryl-[acp] methyl ester => Glutaryl-[acp] methyl ester. Enoylglutaryl-[acp] methyl ester + NADPH + H+ <=> Glutaryl-[acp] methyl ester + NADP+ (R10118, EC 1.3.1.10). Catalysed by enoyl-[acyl-carrier protein] reductase I: fabI (ACMGE9_02015).
  Glutaryl-[acp] methyl ester => 3-Ketopimeloyl-[acp] methyl ester. Glutaryl-[acp] methyl ester + Malonyl-[acyl-carrier protein] <=> 3-Ketopimeloyl-[acp] methyl ester + CO2 + Acyl-carrier protein (R10119, EC 2.3.1.179). Catalysed by 3-oxoacyl-[acyl-carrier-protein] synthase II: fabF.
  Enoylpimeloyl-[acp] methyl ester => Pimeloyl-[acyl-carrier protein] methyl ester. Enoylpimeloyl-[acp] methyl ester + NADPH + H+ <=> Pimeloyl-[acyl-carrier protein] methyl ester + NADP+ (R10122, EC 1.3.1.10). Catalysed by enoyl-[acyl-carrier protein] reductase I: fabI.
  Adenylyl-[sulfur-carrier protein] => Thiocarboxy-[sulfur-carrier protein]. [Enzyme]-S-sulfanylcysteine + Adenylyl-[sulfur-carrier protein] + Reduced acceptor <=> AMP + Thiocarboxy-[sulfur-carrier protein] + [Enzyme]-cysteine + Acceptor (R07461, EC 2.8.1.4). Catalysed by tRNA uracil 4-sulfurtransferase: thiI (ACMGE9_10455).
  4-Amino-5-hydroxymethyl-2-methylpyrimidine diphosphate + 2-(2-Carboxy-4-methylthiazol-5-yl)ethyl phosphate => Thiamin monophosphate. 4-Amino-5-hydroxymethyl-2-methylpyrimidine diphosphate + 2-(2-Carboxy-4-methylthiazol-5-yl)ethyl phosphate <=> Thiamin monophosphate + Diphosphate + CO2 (R10712, EC 2.5.1.3). Catalysed by thiamine-phosphate pyrophosphorylase: thiE (ACMGE9_08155).
  2-Methoxy-6-all-trans-polyprenyl-1,4-benzoquinol => 5-Methoxy-2-methyl-3-(all-trans-polyprenyl)benzene-1,4-diol. S-Adenosyl-L-methionine + 2-Methoxy-6-all-trans-polyprenyl-1,4-benzoquinol <=> S-Adenosyl-L-homocysteine + 5-Methoxy-2-methyl-3-(all-trans-polyprenyl)benzene-1,4-diol (R09737, EC 2.1.1.201). Catalysed by demethylmenaquinone methyltransferase / 2-methoxy-6-polyprenyl-1,4-benzoquinol methylase: ACMGE9_12160.
  Nicotinate D-ribonucleotide => Deamino-NAD+. ATP + Nicotinate D-ribonucleotide <=> Diphosphate + Deamino-NAD+ (R03005, EC 2.7.7.18). Catalysed by nicotinate-nucleotide adenylyltransferase: nadD (ACMGE9_11340).
  Deamino-NAD+ => NAD+. ATP + Deamino-NAD+ + Ammonia <=> AMP + Diphosphate + NAD+ (R00189, EC 6.3.1.5). Catalysed by NAD+ synthase: nadE (ACMGE9_08790).
  D-Glucose 1-phosphate => UDP-glucose. UTP + D-Glucose 1-phosphate <=> Diphosphate + UDP-glucose (R00289, EC 2.7.7.9). Catalysed by UTP--glucose-1-phosphate uridylyltransferase: galU (ACMGE9_01995).
  Pantetheine 4'-phosphate => Dephospho-CoA. ATP + Pantetheine 4'-phosphate <=> Diphosphate + Dephospho-CoA (R03035, EC 2.7.7.3). Catalysed by pantetheine-phosphate adenylyltransferase: coaD (ACMGE9_01400).
  L-Glutamine => Carbamoyl phosphate. 2 ATP + L-Glutamine + HCO3- + H2O <=> 2 ADP + Orthophosphate + L-Glutamate + Carbamoyl phosphate (R00575, EC 6.3.5.5). Catalysed by carbamoyl-phosphate synthase large subunit: carB (ACMGE9_01260); carbamoyl-phosphate synthase small subunit: carA (ACMGE9_01265).
  Orotate + 5-Phospho-alpha-D-ribose 1-diphosphate => Orotidine 5'-phosphate. Orotidine 5'-phosphate + Diphosphate <=> Orotate + 5-Phospho-alpha-D-ribose 1-diphosphate (R01870, EC 2.4.2.10). Catalysed by orotate phosphoribosyltransferase: pyrE (ACMGE9_01240).
  Orotidine 5'-phosphate => UMP. Orotidine 5'-phosphate <=> UMP + CO2 (R00965, EC 4.1.1.23). Catalysed by orotidine-5'-phosphate decarboxylase: pyrF (ACMGE9_01245).
  Dethiobiotin => Biotin. Dethiobiotin + Sulfur donor + 2 S-Adenosyl-L-methionine + 2 e- + 2 H+ <=> Biotin + 2 L-Methionine + 2 5'-Deoxyadenosine (R01078, EC 2.8.1.6). Catalysed by biotin synthase: bioB (ACMGE9_02385).
  Pantothenate => D-4'-Phosphopantothenate. ATP + Pantothenate <=> ADP + D-4'-Phosphopantothenate (R03018, EC 2.7.1.33). Catalysed by type II pantothenate kinase: coaW (ACMGE9_07940).
  GTP => (8S)-3',8-Cyclo-7,8-dihydroguanosine 5'-triphosphate. GTP + S-Adenosyl-L-methionine + Reduced acceptor <=> (8S)-3',8-Cyclo-7,8-dihydroguanosine 5'-triphosphate + 5'-Deoxyadenosine + L-Methionine + Acceptor (R09394, EC 4.1.99.22). Catalysed by GTP 3',8-cyclase: moaA (ACMGE9_05575).
  (8S)-3',8-Cyclo-7,8-dihydroguanosine 5'-triphosphate => Precursor Z. (8S)-3',8-Cyclo-7,8-dihydroguanosine 5'-triphosphate + H2O <=> Precursor Z + Diphosphate (R11372, EC 4.6.1.17). Catalysed by cyclic pyranopterin monophosphate synthase: moaC (ACMGE9_05605).
  Molybdopterin => Adenylated molybdopterin. ATP + Molybdopterin <=> Diphosphate + Adenylated molybdopterin (R09726, EC 2.7.7.75). Catalysed by molybdopterin adenylyltransferase: ACMGE9_05610.
  3-Aminopropanal => beta-Alanine. 3-Aminopropanal + NAD+ + H2O <=> beta-Alanine + NADH + H+ (R00904, EC 1.2.1.3). Catalysed by aldehyde dehydrogenase (NAD+): ACMGE9_03450.
  D-Ribose 5-phosphate + D-Glyceraldehyde 3-phosphate + L-Glutamine => Pyridoxal phosphate. D-Ribose 5-phosphate + D-Glyceraldehyde 3-phosphate + L-Glutamine <=> Pyridoxal phosphate + L-Glutamate + 3 H2O + Orthophosphate (R10089, EC 4.3.3.6). Catalysed by pyridoxal 5'-phosphate synthase pdxS subunit: pdxS (ACMGE9_07130); pyridoxal 5'-phosphate synthase pdxT subunit: pdxT (ACMGE9_07135).
  Heme => Heme O. Heme + H2O + trans,trans-Farnesyl diphosphate <=> Heme O + Diphosphate (R07411, EC 2.5.1.141). Catalysed by heme o synthase: cyoE (ACMGE9_01480).
  GTP => 7,8-Dihydroneopterin 3'-triphosphate. GTP + H2O <=> 7,8-Dihydroneopterin 3'-triphosphate + Formate (R00424, EC 3.5.4.16). Catalysed by GTP cyclohydrolase IB: folE2 (ACMGE9_07365).
  4-Methyl-5-(2-phosphooxyethyl)thiazole + 4-Amino-5-hydroxymethyl-2-methylpyrimidine diphosphate => Thiamin monophosphate. 4-Amino-5-hydroxymethyl-2-methylpyrimidine diphosphate + 4-Methyl-5-(2-phosphooxyethyl)thiazole <=> Diphosphate + Thiamin monophosphate (R03223, EC 2.5.1.3). Catalysed by thiamine-phosphate pyrophosphorylase: thiE.
  Dihydrofolate <=> Folate. Dihydrofolate + NAD+ <=> Folate + NADH + H+ (R02235, EC 1.5.1.3). Catalysed by dihydrofolate reductase: ACMGE9_12660.
  Folate => Tetrahydrofolate. Tetrahydrofolate + 2 NAD+ <=> Folate + 2 NADH + 2 H+ (R00937, EC 1.5.1.3). Catalysed by dihydrofolate reductase: ACMGE9_12660.
  Folate => Tetrahydrofolate. Tetrahydrofolate + 2 NADP+ <=> Folate + 2 NADPH + 2 H+ (R00940, EC 1.5.1.3). Catalysed by dihydrofolate reductase: ACMGE9_12660.
  Dihydrofolate <=> Folate. Dihydrofolate + NADP+ <=> Folate + NADPH + H+ (R02236, EC 1.5.1.3). Catalysed by dihydrofolate reductase: ACMGE9_12660.
  5-(2-Hydroxyethyl)-4-methylthiazole => 4-Methyl-5-(2-phosphooxyethyl)thiazole. ATP + 5-(2-Hydroxyethyl)-4-methylthiazole <=> ADP + 4-Methyl-5-(2-phosphooxyethyl)thiazole (R04448, EC 2.7.1.50). Catalysed by hydroxyethylthiazole kinase: thiM (ACMGE9_08150).
  Enzyme N6-(dihydrolipoyl)lysine <=> Enzyme N6-(lipoyl)lysine. Enzyme N6-(dihydrolipoyl)lysine + NAD+ <=> Enzyme N6-(lipoyl)lysine + NADH + H+ (R07618, EC 1.8.1.4). Catalysed by dihydrolipoyl dehydrogenase: lpdA (ACMGE9_01575), lpdA (ACMGE9_04450).
  Pyridoxal <=> Pyridoxal phosphate. ATP + Pyridoxal <=> ADP + Pyridoxal phosphate (R00174, EC 2.7.1.35). Catalysed by pyridoxine kinase: thiD (ACMGE9_07380).
  L-Methionine => S-Adenosyl-L-methionine. Orthophosphate + Diphosphate + S-Adenosyl-L-methionine <=> ATP + L-Methionine + H2O (R00177, EC 2.5.1.6). Catalysed by S-adenosylmethionine synthetase: metK (ACMGE9_09715).
  Pyridoxine <=> Pyridoxine phosphate. ATP + Pyridoxine <=> ADP + Pyridoxine phosphate (R01909, EC 2.7.1.35). Catalysed by pyridoxine kinase: thiD.
  7,8-Dihydrobiopterin => Tetrahydrobiopterin. Tetrahydrobiopterin + NADP+ <=> 7,8-Dihydrobiopterin + NADPH + H+ (R11765, EC 1.5.1.3). Catalysed by dihydrofolate reductase: ACMGE9_12660.

Name of this pathway: Biosynthesis of cofactors - Macrococcus animalis
KEGG pathway manm01240
Class: Pathway map

Modules complete in this genome:
  Riboflavin biosynthesis, plants and bacteria, GTP => riboflavin/FMN/FAD (M00125)
  Adenine ribonucleotide biosynthesis, IMP => ADP,ATP (M00049)
  Menaquinone biosynthesis, chorismate (+ polyprenyl-PP) => menaquinol (M00116)
  Pantothenate biosynthesis, valine/L-aspartate => pantothenate (M00119)
  Coenzyme A biosynthesis, pantothenate => CoA (M00120)
  Lipoic acid biosynthesis, animals and bacteria, octanoyl-ACP => dihydrolipoyl-H => dihydrolipoyl-E2 (M00883)
  Pyridoxal phosphate biosynthesis, R5P + glyceraldehyde-3P + glutamine => pyridoxal-P (M00916)
